iAZ900 (auz107/DS_Lab): Transport, Extracellular
Organism: Saccharomyces cerevisiae S288C
3 reactions.

1. 5 Formyltetrahydrofolate transport (5FTHFt)
   5 Formyltetrahydrofolate [extra_organism] <-> 5 Formyltetrahydrofolate [cytosol]

2. folic acid transport (FOLAt)
   Folc acid e [extra_organism] <-> Folc acid c [cytosol]

3. R Mevalonate transport (MEVRt)
   R Mevalonate [extra_organism] <-> R Mevalonate [cytosol]